One subsystem of Path2Models BMID000000141111, a genome-scale metabolic model of Zunongwangia profunda (strain DSM 18752 / CCTCC AB 206139 / SM-A87): 8 reactions and 8 genes.
The model assigns no subsystems; reactions are grouped by the KEGG pathway of their KEGG reaction, so a group may be only a fragment of its pathway. Arrows are two-way because the pipeline did not curate directions.

1. ATP:glycerone phosphotransferase, EC 2.7.1.29
   H(+) + ADP + glycerone phosphate <=> ATP + glycerone  (intracellular)
   Genes: ZPR_RS20485
   KEGG R01011

2. ATP:glycerol 3-phosphotransferase, EC 2.7.1.30
   H(+) + sn-glycerol 3-phosphate(2-) + ADP <=> ATP + alditol  (intracellular)
   Genes: glpK
   KEGG R00847

3. Glycerol:NADP+ oxidoreductase, EC 1.1.1.1, 1.1.1.2, 1.1.1.21, 1.1.1.72
   H(+) + D-glyceraldehyde + NADPH <=> NADP(+) + alditol  (intracellular)
   Genes: ZPR_RS08865
   KEGG R01041

4. sn-glycerol-3-phosphate phosphohydrolase, EC 3.1.3.21
   H2O + sn-glycerol 3-phosphate(2-) <=> alditol + phosphate  (intracellular)
   Genes: glpK
   KEGG R00841

5. D-Glyceraldehyde:NAD+ oxidoreductase, EC 1.2.1.3
   H2O + D-glyceraldehyde + NAD(+) <=> 2 H(+) + NADH(2-) + D-glycerate  (intracellular)
   Genes: amaB or ZPR_RS17275
   KEGG R01752

6. acyl-CoA:1-acyl-sn-glycerol-3-phosphate 2-O-acyltransferase, EC 2.3.1.51
   a 1,2-diacylglycerol-3-phosphate + CoA <=> 1-acyl-sn-glycerol 3-phosphate + acyl-CoA  (intracellular)
   Genes: ZPR_RS00395 or ZPR_RS00625
   KEGG R02241

7. ATP:1,2-diacylglycerol 3-phosphotransferase, EC 2.7.1.107
   H(+) + a 1,2-diacylglycerol-3-phosphate + ADP <=> ATP + 1,2-diacyl-sn-glycerol  (intracellular)
   Genes: ZPR_RS13565
   KEGG R02240

8. 1,2-diacyl-sn-glycerol 3-phosphate phosphohydrolase, EC 3.1.3.4, 3.1.3.81
   1,2-diacyl-sn-glycerol + phosphate <=> a 1,2-diacylglycerol-3-phosphate + H2O  (intracellular)
   Genes: ZPR_RS13565
   KEGG R02239

Subsystem: Glycerolipid metabolism